One subsystem of AGORA 1.03 Aeromonas jandaei Riv2, a genome-scale metabolic model of Aeromonas jandaei Riv2: 4 reactions and 11 genes.

- L-cysteinylglycine + Water -> L-cysteine + Glycine in the cytosol. Alanyl Aminopeptidase (Cys-Gly) (EC 3.4.11.1, 3.4.11.2, 3.4.11.23), encoded by g.239699.CDS.572 or (g.239699.CDS.3849 or g.239699.CDS.3977) or g.239699.CDS.989 or g.239699.CDS.3950 or (g.239699.CDS.437 or g.239699.CDS.349) or g.239699.CDS.2291.
- ATP + L-cysteine + L-glutamate(1-) -> ADP + gamma-L-Glutamyl-L-cysteine + proton + hydrogenphosphate in the cytosol. Gamma-Glutamylcysteine Synthetase (EC 6.3.2.2), encoded by g.239699.CDS.1626.
- ATP + gamma-L-Glutamyl-L-cysteine + Glycine -> ADP + Reduced glutathione + proton + hydrogenphosphate in the cytosol. Glutathione Synthetase (EC 6.3.2.3), encoded by g.239699.CDS.259.
- 2 Reduced glutathione + Nicotinamide adenine dinucleotide phosphate <-> Oxidized glutathione + proton + Nicotinamide adenine dinucleotide phosphate - reduced in the cytosol. glutathione disulfide reductase, encoded by g.239699.CDS.3530.

Genes: g.239699.CDS.572, g.239699.CDS.3849, g.239699.CDS.3977, g.239699.CDS.989, g.239699.CDS.3950, g.239699.CDS.437, g.239699.CDS.349, g.239699.CDS.2291, g.239699.CDS.1626, g.239699.CDS.3530, g.239699.CDS.259

Subsystem: Glutathione metabolism